One subsystem of AGORA2 Escherichia coli KTE165, a genome-scale metabolic model of Escherichia coli KTE165, version 2.01: 5 reactions and 4 genes.

1. Dimethylallyltranstransferase, EC 2.5.1.1
   Dimethylallyl diphosphate + Isopentenyl diphosphate => Geranyl diphosphate + Diphosphate  (cytosol)
   Genes: unknown gene and A31K_RS18885 and unknown gene and A31K_RS10655
   Rhea 22411; KEGG R01658; MetaNetX MNXR97512

2. Geranyltranstransferase, EC 2.5.1.10
   Geranyl diphosphate + Isopentenyl diphosphate => Farnesyl diphosphate + Diphosphate  (cytosol)
   Genes: (A31K_RS10655 and unknown gene and A31K_RS18885 and unknown gene) or A31K_RS10655
   Rhea 19364; KEGG R02003; MetaNetX MNXR99634

3. Farnesyltranstransferase, EC 2.5.1.29
   Farnesyl diphosphate + Isopentenyl diphosphate => 2-trans,6-trans,10-trans-geranylgeranyl diphosphate(3-) + Diphosphate  (cytosol)
   Genes: A31K_RS18885
   MetaNetX MNXR55435

4. Farnesyltranstransferase (Trans, Trans, Cis-Geranylgeranyl Diphosphate-Generating), EC 2.5.1.-
   Farnesyl diphosphate + Isopentenyl diphosphate => Diphosphate + trans,trans,cis-Geranylgeranyl diphosphate  (cytosol)
   Genes: A31K_RS11780
   MetaNetX MNXR99666

5. Squalene epoxidase (nad[c])
   H+ + NADH + O2 + squalene => (S)-2,3-epoxysqualene + H2O + NAD+  (cytosol)
   Genes: WP_001296619.1
   MetaNetX MNXR4898

Subsystem: Cholesterol metabolism